Lysine biosynthesis in Methylomonas methanica MC09
Subsystem of KBase model GCF_000214665.1, a genome-scale metabolic model of Methylomonas methanica MC09. It holds 9 reactions and 7 genes.
The model file names no subsystems; reactions are grouped by the subsystem or pathway that their identifiers have in BiGG, VMH, KEGG or MetaCyc, so a group may be only a fragment of its pathway.

- L-2-Amino-6-oxopimelate => H2O + H+ + tetrahydrodipicolinate in the cytosol. rxn03012 (EC 3.5.99.-), no gene assigned.
- CoA + N-Succinyl-L-2-amino-6-oxopimelate => H2O + Succinyl-CoA + tetrahydrodipicolinate in the cytosol. Succinyl-CoA:2,3,4,5-tetrahydropyridine-2,6-dicarboxylate N-succinyltransferase (EC 2.3.1.117), encoded by METME_RS20550.
- H2O + Acetyl-CoA + 2-Oxoglutarate => CoA + H+ + Homocitrate in the cytosol. acetyl-CoA:2-oxoglutarate C-acetyltransferase (thioester-hydrolysing, carboxymethyl forming) (EC 2.3.3.14, 4.1.3.21), encoded by METME_RS15615.
- H2O + N-Succinyl-L-2,6-diaminopimelate <=> Succinate + LL-2,6-Diaminopimelate in the cytosol. N-Succinyl-LL-2,6-diaminoheptanedioate amidohydrolase (EC 3.5.1.18), encoded by METME_RS16650.
- LL-2,6-Diaminopimelate <=> meso-2,6-Diaminopimelate in the cytosol. LL-2,6-Diaminoheptanedioate 2-epimerase (EC 5.1.1.7), encoded by METME_RS01805.
- ATP + meso-2,6-Diaminopimelate + UDP-N-acetylmuramoyl-L-alanyl-D-glutamate => ADP + Phosphate + H+ + UDP-N-acetylmuramoyl-L-alanyl-D-gamma-glutamyl-meso-2-6-diaminopimelate in the cytosol. UDP-N-acetylmuramoyl-L-alanyl-D-glutamate:(L)-meso-2,6-diaminoheptanedioate gamma-ligase (ADP-forming) (EC 6.3.2.13), encoded by METME_RS01275.
- ATP + Ala-Ala + UDP-N-acetylmuramoyl-L-alanyl-D-gamma-glutamyl-meso-2-6-diaminopimelate => ADP + Phosphate + H+ + UDP-N-acetylmuramoyl-L-alanyl-D-glutamyl-6-carboxy-L-lysyl-D-alanyl- D-alanine in the cytosol. UDP-N-acetylmuramoyl-L-alanyl-D-glutamyl-meso-2,6-diaminoheptanedioate:D-alanyl-D-alanine ligase(ADP-forming) (EC 6.3.2.10, 6.3.2.15), no gene assigned.
- H+ + meso-2,6-Diaminopimelate => CO2 + L-Lysine in the cytosol. meso-2,6-diaminoheptanedioate carboxy-lyase (L-lysine-forming) (EC 4.1.1.20), encoded by METME_RS01800 and METME_RS06135.
- NADPH + H+ + Dihydrodipicolinate => NADP + tetrahydrodipicolinate in the cytosol. 2,3,4,5-Tetrahydrodipicolinate:NADP+ oxidoreductase (EC 1.3.1.26), no gene assigned.

Genes: METME_RS01805, METME_RS01275, METME_RS01800, METME_RS06135, METME_RS20550, METME_RS15615, METME_RS16650